A KEGG organism pathway
Organism: Streptomyces boninensis TBRC7755
Projected from a reference pathway through KEGG orthologs, so not all of it need apply to this organism.
Only part of this genome's gene assignments is listed here. (part 1 of 2)

Reaction sequence 1:
1. 3-Phospho-D-glycerate <=> 3-Phosphonooxypyruvate. 3-Phospho-D-glycerate + NAD+ <=> 3-Phosphonooxypyruvate + NADH + H+ (R01513, EC 1.1.1.95). Catalysed by D-3-phosphoglycerate dehydrogenase / 2-oxoglutarate reductase: serA (ACNNMR_31315).
2. 3-Phosphonooxypyruvate <=> O-Phospho-L-serine. O-Phospho-L-serine + 2-Oxoglutarate <=> 3-Phosphonooxypyruvate + L-Glutamate (R04173, EC 2.6.1.52). Catalysed by phosphoserine aminotransferase: serC (ACNNMR_19555).
3. O-Phospho-L-serine <=> L-Serine. O-Phospho-L-serine + H2O <=> L-Serine + Orthophosphate (R00582, EC 3.1.3.3). Catalysed by phosphoserine phosphatase: serB (ACNNMR_07885).

Reaction sequence 2 (genes listed for only part of it):
1. D-Fructose 6-phosphate <=> D-Glucosamine 6-phosphate. L-Glutamine + D-Fructose 6-phosphate <=> L-Glutamate + D-Glucosamine 6-phosphate (R00768, EC 2.6.1.16). Catalysed by glutamine---fructose-6-phosphate transaminase (isomerizing): glmS (ACNNMR_15810), glmS (ACNNMR_26875).
2. D-Glucosamine 6-phosphate <=> alpha-D-Glucosamine 1-phosphate. Reaction R02060.
3. alpha-D-Glucosamine 1-phosphate <=> N-Acetyl-alpha-D-glucosamine 1-phosphate. Acetyl-CoA + alpha-D-Glucosamine 1-phosphate <=> CoA + N-Acetyl-alpha-D-glucosamine 1-phosphate (R05332, EC 2.3.1.157). Catalysed by bifunctional UDP-N-acetylglucosamine pyrophosphorylase / glucosamine-1-phosphate N-acetyltransferase: glmU (ACNNMR_17815).
4. N-Acetyl-alpha-D-glucosamine 1-phosphate <=> UDP-N-acetyl-alpha-D-glucosamine. UTP + N-Acetyl-alpha-D-glucosamine 1-phosphate <=> Diphosphate + UDP-N-acetyl-alpha-D-glucosamine (R00416, EC 2.7.7.23). Catalysed by bifunctional UDP-N-acetylglucosamine pyrophosphorylase / glucosamine-1-phosphate N-acetyltransferase: glmU.

Reaction sequence 3 (genes listed for only part of it):
1. alpha-D-Glucose <=> alpha-D-Glucose 6-phosphate. Polyphosphate + alpha-D-Glucose <=> Polyphosphate + alpha-D-Glucose 6-phosphate (R02189, EC 2.7.1.63). Catalysed by polyphosphate glucokinase: ppgK (ACNNMR_02780).
2. alpha-D-Glucose 6-phosphate <=> D-Glucose 1-phosphate. D-Glucose 1-phosphate <=> alpha-D-Glucose 6-phosphate (R00959, EC 5.4.2.2). Catalysed by phosphoglucomutase: pgm (ACNNMR_01565).
3. D-Glucose 1-phosphate <=> UDP-glucose. Reaction R00289.

Reaction sequence 4 (genes listed for only part of it):
1. L-Glutamyl-tRNA(Glu) <=> (S)-4-Amino-5-oxopentanoate. L-Glutamyl-tRNA(Glu) + NADPH + H+ <=> (S)-4-Amino-5-oxopentanoate + tRNA(Glu) + NADP+ (R04109, EC 1.2.1.70). Catalysed by glutamyl-tRNA reductase: hemA (ACNNMR_25530).
2. (S)-4-Amino-5-oxopentanoate <=> 5-Aminolevulinate. Reaction R02272.
3. 5-Aminolevulinate <=> Porphobilinogen. 2 5-Aminolevulinate <=> Porphobilinogen + 2 H2O (R00036, EC 4.2.1.24). Catalysed by porphobilinogen synthase: hemB (ACNNMR_25545).
4. Porphobilinogen <=> Hydroxymethylbilane. Reaction R00084.
5. Hydroxymethylbilane <=> Uroporphyrinogen III. Reaction R03165.
6. Uroporphyrinogen III <=> Precorrin 2. 2 S-Adenosyl-L-methionine + Uroporphyrinogen III <=> 2 S-Adenosyl-L-homocysteine + Precorrin 2 (R03194, EC 2.1.1.107). Catalysed by uroporphyrin-III C-methyltransferase / precorrin-2 dehydrogenase / sirohydrochlorin ferrochelatase: cobA (ACNNMR_06120).
7. Precorrin 2 <=> Sirohydrochlorin. Precorrin 2 + NAD+ <=> Sirohydrochlorin + NADH + H+ (R03947, EC 1.3.1.76). Catalysed by uroporphyrin-III C-methyltransferase / precorrin-2 dehydrogenase / sirohydrochlorin ferrochelatase: cobA.
8. Sirohydrochlorin <=> Siroheme. Siroheme + 2 H+ <=> Fe2+ + Sirohydrochlorin (R02864, EC 4.99.1.4). Catalysed by uroporphyrin-III C-methyltransferase / precorrin-2 dehydrogenase / sirohydrochlorin ferrochelatase: cobA.

Reaction sequence 5 (genes listed for only part of it):
1. L-Methionine <=> S-Adenosyl-L-methionine. Orthophosphate + Diphosphate + S-Adenosyl-L-methionine <=> ATP + L-Methionine + H2O (R00177, EC 2.5.1.6). Catalysed by S-adenosylmethionine synthetase: metK (ACNNMR_02245), metK (ACNNMR_05625).
2. S-Adenosyl-L-methionine <=> S-Adenosyl-L-homocysteine. Reaction R04858.
3. S-Adenosyl-L-homocysteine <=> L-Homocysteine. S-Adenosyl-L-homocysteine + H2O <=> Adenosine + L-Homocysteine (R00192, EC 3.13.2.1). Catalysed by adenosylhomocysteinase: ahcY (ACNNMR_02225), ahcY (ACNNMR_17015).
4. L-Serine + L-Homocysteine <=> L-Cystathionine. L-Serine + L-Homocysteine <=> L-Cystathionine + H2O (R01290, EC 4.2.1.22). Catalysed by cystathionine beta-synthase: ACNNMR_17365.

Reaction sequence 6 (genes listed for only part of it):
1. Glycine + Lipoylprotein <=> [Protein]-S8-aminomethyldihydrolipoyllysine + CO2. Reaction R03425.
2. [Protein]-S8-aminomethyldihydrolipoyllysine + Tetrahydrofolate <=> Dihydrolipoylprotein + 5,10-Methylenetetrahydrofolate + Ammonia (R04125, EC 2.1.2.10). Catalysed by glycine cleavage system T protein (aminomethyltransferase): gcvT (ACNNMR_31115).
3. Dihydrolipoylprotein <=> Lipoylprotein. Dihydrolipoylprotein + NAD+ <=> Lipoylprotein + NADH + H+ (R03815, EC 1.8.1.4). Catalysed by dihydrolipoyl dehydrogenase: lpdA (ACNNMR_10465), lpdA (ACNNMR_21785).
4. From the substrate of step 2: Glycine + Tetrahydrofolate <=> Ammonia + 5,10-Methylenetetrahydrofolate. Glycine + Tetrahydrofolate + NAD+ <=> 5,10-Methylenetetrahydrofolate + Ammonia + CO2 + NADH + H+ (R01221, EC 1.4.1.27). Catalysed by dihydrolipoyl dehydrogenase: lpdA; glycine cleavage system T protein (aminomethyltransferase): gcvT.

Reaction sequence 7 (genes listed for only part of it):
1. Ammonia <=> L-Glutamine. Reaction R00253.
2. L-Glutamine <=> Carbamoyl phosphate. 2 ATP + L-Glutamine + HCO3- + H2O <=> 2 ADP + Orthophosphate + L-Glutamate + Carbamoyl phosphate (R00575, EC 6.3.5.5). Catalysed by carbamoyl-phosphate synthase large subunit: carB (ACNNMR_05660); carbamoyl-phosphate synthase small subunit: carA (ACNNMR_05665).
3. Carbamoyl phosphate <=> L-Citrulline. Carbamoyl phosphate + L-Ornithine <=> Orthophosphate + L-Citrulline (R01398, EC 2.1.3.3). Catalysed by ornithine carbamoyltransferase: argF (ACNNMR_34010).
4. L-Citrulline <=> N-(L-Arginino)succinate. Reaction R01954.
5. N-(L-Arginino)succinate <=> L-Arginine. N-(L-Arginino)succinate <=> Fumarate + L-Arginine (R01086, EC 4.3.2.1). Catalysed by argininosuccinate lyase: argH (ACNNMR_06245).
6. L-Arginine <=> CO2 + Ammonia. Reaction R13308.

Reaction sequence 8 (genes listed for only part of it):
1. beta-D-Glucose 6-phosphate <=> D-Glucono-1,5-lactone 6-phosphate. Reaction R02736 or R10907.
2. D-Glucono-1,5-lactone 6-phosphate <=> 6-Phospho-D-gluconate. Reaction R02035.
3. 6-Phospho-D-gluconate <=> D-Ribulose 5-phosphate. 6-Phospho-D-gluconate + NADP+ <=> D-Ribulose 5-phosphate + CO2 + NADPH + H+ (R01528, EC 1.1.1.44). Catalysed by 6-phosphogluconate dehydrogenase: gnd (ACNNMR_22965), gndA (ACNNMR_30120). Alternatively: 6-Phospho-D-gluconate + NAD+ <=> D-Ribulose 5-phosphate + CO2 + NADH + H+ (R10221, EC 1.1.1.343). Catalysed by 6-phosphogluconate dehydrogenase: gnd, gndA.

Reaction sequence 9 (genes listed for only part of it):
1. Phosphoenolpyruvate <=> Oxaloacetate. Orthophosphate + Oxaloacetate <=> H2O + Phosphoenolpyruvate + CO2 (R00345, EC 4.1.1.31). Catalysed by phosphoenolpyruvate carboxylase: ppc (ACNNMR_17795).
2. Oxaloacetate <=> (S)-Malate. Reaction R00343.
3. (S)-Malate <=> Pyruvate + CO2. Reaction R00216.
4. Pyruvate <=> Phosphoenolpyruvate. ATP + Pyruvate + Orthophosphate <=> AMP + Phosphoenolpyruvate + Diphosphate (R00206, EC 2.7.9.1). Catalysed by pyruvate, orthophosphate dikinase: ppdK (ACNNMR_13210).

Further reactions:
  Long-chain trans-2-enoyl-[acyl-carrier protein] => Long-chain acyl-[acyl-carrier protein]. Long-chain acyl-[acyl-carrier protein] + NAD+ <=> Long-chain trans-2-enoyl-[acyl-carrier protein] + NADH + H+ (R13261, EC 1.3.1.118). Catalysed by meromycolic acid enoyl-[acyl-carrier protein] reductase: fabI (ACNNMR_07945).
  Very-long-chain trans-2-enoyl-[acyl-carrier protein] => Very-long-chain acyl-[acyl-carrier protein]. Very-long-chain acyl-[acyl-carrier protein] + NAD+ <=> Very-long-chain trans-2-enoyl-[acyl-carrier protein] + NADH + H+ (R13265, EC 1.3.1.118). Catalysed by meromycolic acid enoyl-[acyl-carrier protein] reductase: fabI.
  Ultra-long-chain mono-unsaturated trans-2-enoyl-[acyl-carrier protein] <=> Ultra-long-chain mono-unsaturated acyl-[acyl-carrier protein]. Ultra-long-chain mono-unsaturated acyl-[acyl-carrier protein] + NAD+ <=> Ultra-long-chain mono-unsaturated trans-2-enoyl-[acyl-carrier protein] + NADH + H+ (R13269, EC 1.3.1.118). Catalysed by meromycolic acid enoyl-[acyl-carrier protein] reductase: fabI.
  Ultra-long-chain di-unsaturated trans-2-enoyl-[acyl-carrier protein] <=> Ultra-long-chain di-unsaturated acyl-[acyl-carrier protein]. Ultra-long-chain di-unsaturated acyl-[acyl-carrier protein] + NAD+ <=> Ultra-long-chain di-unsaturated trans-2-enoyl-[acyl-carrier protein] + NADH + H+ (R13273, EC 1.3.1.118). Catalysed by meromycolic acid enoyl-[acyl-carrier protein] reductase: fabI.
  Acetaldehyde <=> Acetyl-CoA. Acetaldehyde + CoA + NAD+ <=> Acetyl-CoA + NADH + H+ (R00228, EC 1.2.1.10). Catalysed by acetaldehyde dehydrogenase / alcohol dehydrogenase: adhE (ACNNMR_40745).
  Succinate <=> Succinyl-CoA. ATP + Succinate + CoA <=> ADP + Orthophosphate + Succinyl-CoA (R00405, EC 6.2.1.5). Catalysed by succinyl-CoA synthetase alpha subunit: sucD (ACNNMR_27180), sucD (ACNNMR_42685); succinyl-CoA synthetase beta subunit: sucC (ACNNMR_27175).
  2-Oxoglutarate <=> L-Glutamate. L-Glutamate + NADP+ + H2O <=> 2-Oxoglutarate + Ammonia + NADPH + H+ (R00248, EC 1.4.1.13). Catalysed by glutamate synthase (NADPH) large chain: gltB (ACNNMR_09545).
  3-Phospho-D-glyceroyl phosphate <=> D-Glyceraldehyde 3-phosphate. D-Glyceraldehyde 3-phosphate + Orthophosphate + NAD+ <=> 3-Phospho-D-glyceroyl phosphate + NADH + H+ (R01061, EC 1.2.1.12). Catalysed by glyceraldehyde 3-phosphate dehydrogenase (phosphorylating): gap (ACNNMR_08895), gap (ACNNMR_41400).
  D-Glyceraldehyde 3-phosphate <=> Glycerone phosphate (R01015, EC 5.3.1.1). Catalysed by triosephosphate isomerase (TIM): tpiA (ACNNMR_08885).
  D-Fructose 1,6-bisphosphate <=> D-Fructose 6-phosphate. D-Fructose 1,6-bisphosphate + H2O <=> D-Fructose 6-phosphate + Orthophosphate (R00762, EC 3.1.3.11). Catalysed by fructose-1,6-bisphosphatase II: glpX (ACNNMR_28285).
  6-(Hydroxymethyl)-7,8-dihydropterin <=> 6-Hydroxymethyl-7,8-dihydropterin diphosphate. ATP + 6-(Hydroxymethyl)-7,8-dihydropterin <=> AMP + 6-Hydroxymethyl-7,8-dihydropterin diphosphate (R03503, EC 2.7.6.3). Catalysed by 2-amino-4-hydroxy-6-hydroxymethyldihydropteridine diphosphokinase: folK (ACNNMR_24480).
  6-(Hydroxymethyl)-7,8-dihydropterin <=> Dihydropteroate. 6-(Hydroxymethyl)-7,8-dihydropterin + 4-Aminobenzoate <=> Dihydropteroate + H2O (R03066, EC 2.5.1.15). Catalysed by dihydropteroate synthase: folP (ACNNMR_24440).
  6-Hydroxymethyl-7,8-dihydropterin diphosphate <=> Dihydropteroate. 6-Hydroxymethyl-7,8-dihydropterin diphosphate + 4-Aminobenzoate <=> Diphosphate + Dihydropteroate (R03067, EC 2.5.1.15). Catalysed by dihydropteroate synthase: folP.
  S-Methyl-5-thio-D-ribose 1-phosphate <=> S-Methyl-5-thio-D-ribulose 1-phosphate (R04420, EC 5.3.1.23). Catalysed by methylthioribose-1-phosphate isomerase: mtnA (ACNNMR_16990), mtnA (ACNNMR_42205).
  Cobalt-sirohydrochlorin <=> Cobalt-factor III. Cobalt-sirohydrochlorin + S-Adenosyl-L-methionine <=> Cobalt-factor III + S-Adenosyl-L-homocysteine (R05808, EC 2.1.1.151). Catalysed by precorrin-2/cobalt-factor-2 C20-methyltransferase: cobI (ACNNMR_08300).
  Cobalt-factor III <=> Cobalt-precorrin 4. S-Adenosyl-L-methionine + Cobalt-factor III + Reduced acceptor <=> S-Adenosyl-L-homocysteine + Cobalt-precorrin 4 + Acceptor (R11580, EC 2.1.1.272). Catalysed by cobalt-precorrin 5A hydrolase / cobalt-factor III methyltransferase / precorrin-3B C17-methyltransferase: cobJ (ACNNMR_08320).
  Cobalt-precorrin 4 <=> Cobalt-precorrin 5A. Cobalt-precorrin 4 + S-Adenosyl-L-methionine <=> Cobalt-precorrin 5A + S-Adenosyl-L-homocysteine (R05810, EC 2.1.1.271). Catalysed by precorrin-4/cobalt-precorrin-4 C11-methyltransferase: cobM (ACNNMR_08305).
  Cobalt-precorrin 5A <=> Cobalt-precorrin 5B. Cobalt-precorrin 5A + H2O <=> Cobalt-precorrin 5B + Acetaldehyde (R07772, EC 3.7.1.12). Catalysed by cobalt-precorrin 5A hydrolase / cobalt-factor III methyltransferase / precorrin-3B C17-methyltransferase: cobJ.
  5-Phospho-alpha-D-ribose 1-diphosphate + L-Glutamine <=> 5-Phosphoribosylamine. 5-Phosphoribosylamine + Diphosphate + L-Glutamate <=> L-Glutamine + 5-Phospho-alpha-D-ribose 1-diphosphate + H2O (R01072, EC 2.4.2.14). Catalysed by amidophosphoribosyltransferase: purF (ACNNMR_24680).
  5'-Phosphoribosyl-N-formylglycinamide <=> 2-(Formamido)-N1-(5'-phosphoribosyl)acetamidine. ATP + 5'-Phosphoribosyl-N-formylglycinamide + L-Glutamine + H2O <=> ADP + Orthophosphate + 2-(Formamido)-N1-(5'-phosphoribosyl)acetamidine + L-Glutamate (R04463, EC 6.3.5.3). Catalysed by phosphoribosylformylglycinamidine synthase subunit PurL: purL (ACNNMR_24660).
  2-(Formamido)-N1-(5'-phosphoribosyl)acetamidine <=> Aminoimidazole ribotide. ATP + 2-(Formamido)-N1-(5'-phosphoribosyl)acetamidine <=> ADP + Orthophosphate + Aminoimidazole ribotide (R04208, EC 6.3.3.1). Catalysed by phosphoribosylformylglycinamidine cyclo-ligase: purM (ACNNMR_24685).
  1-(5'-Phosphoribosyl)-5-amino-4-imidazolecarboxamide <=> 1-(5'-Phosphoribosyl)-5-formamido-4-imidazolecarboxamide. 10-Formyltetrahydrofolate + 1-(5'-Phosphoribosyl)-5-amino-4-imidazolecarboxamide <=> Tetrahydrofolate + 1-(5'-Phosphoribosyl)-5-formamido-4-imidazolecarboxamide (R04560, EC 2.1.2.3). Catalysed by phosphoribosylaminoimidazolecarboxamide formyltransferase / IMP cyclohydrolase: purH (ACNNMR_27215).
  1-(5'-Phosphoribosyl)-5-formamido-4-imidazolecarboxamide <=> IMP. IMP + H2O <=> 1-(5'-Phosphoribosyl)-5-formamido-4-imidazolecarboxamide (R01127, EC 3.5.4.10). Catalysed by phosphoribosylaminoimidazolecarboxamide formyltransferase / IMP cyclohydrolase: purH.
  Pyruvate <=> (S)-2-Acetolactate. (S)-2-Acetolactate + CO2 <=> 2 Pyruvate (R00226, EC 2.2.1.6). Catalysed by acetolactate synthase I/III small subunit: ilvN (ACNNMR_31305).
  2-Oxobutanoate <=> (S)-2-Aceto-2-hydroxybutanoate. Pyruvate + 2-Oxobutanoate <=> (S)-2-Aceto-2-hydroxybutanoate + CO2 (R08648, EC 2.2.1.6). Catalysed by acetolactate synthase I/III small subunit: ilvN.
  Phosphoenolpyruvate <=> Pyruvate. ATP + Pyruvate <=> ADP + Phosphoenolpyruvate (R00200, EC 2.7.1.40). Catalysed by pyruvate kinase: pyk (ACNNMR_09420), pyk (ACNNMR_30680).
  5-Aminopentanoate <=> 5-Oxopentanoate. 5-Aminopentanoate + 2-Oxoglutarate <=> 5-Oxopentanoate + L-Glutamate (R02274, EC 2.6.1.48). Catalysed by 4-aminobutyrate aminotransferase / (S)-3-amino-2-methylpropionate transaminase / 5-aminovalerate transaminase: gabT (ACNNMR_32650).
  Precorrin 2 <=> Precorrin 3A. S-Adenosyl-L-methionine + Precorrin 2 <=> S-Adenosyl-L-homocysteine + Precorrin 3A + H+ (R03948, EC 2.1.1.130). Catalysed by precorrin-2/cobalt-factor-2 C20-methyltransferase: cobI.
  Precorrin 3B <=> Precorrin 4. S-Adenosyl-L-methionine + Precorrin 3B <=> S-Adenosyl-L-homocysteine + Precorrin 4 (R05180, EC 2.1.1.131). Catalysed by cobalt-precorrin 5A hydrolase / cobalt-factor III methyltransferase / precorrin-3B C17-methyltransferase: cobJ.
  Precorrin 4 <=> Precorrin 5. S-Adenosyl-L-methionine + Precorrin 4 <=> S-Adenosyl-L-homocysteine + Precorrin 5 (R05181, EC 2.1.1.133). Catalysed by precorrin-4/cobalt-precorrin-4 C11-methyltransferase: cobM.
  L-Histidinol <=> L-Histidinal. L-Histidinol + NAD+ <=> L-Histidinal + NADH + H+ (R03012, EC 1.1.1.23). Catalysed by histidinol dehydrogenase: hisD (ACNNMR_09860).
  L-Histidinal <=> L-Histidine. L-Histidinal + H2O + NAD+ <=> L-Histidine + NADH + H+ (R01163, EC 1.1.1.23). Catalysed by histidinol dehydrogenase: hisD.
  L-Glutamate <=> L-Glutamyl-tRNA(Glu). tRNA(Glu) + L-Glutamate + ATP <=> L-Glutamyl-tRNA(Glu) + Diphosphate + AMP (R05578, EC 6.1.1.17). Catalysed by glutamyl-tRNA synthetase: gltX (ACNNMR_31680).
  Uroporphyrinogen III <=> Coproporphyrinogen III. Uroporphyrinogen III <=> Coproporphyrinogen III + 4 CO2 (R03197, EC 4.1.1.37). Catalysed by uroporphyrinogen decarboxylase: hemE (ACNNMR_34230).
  (2S,4S)-4-Hydroxy-2,3,4,5-tetrahydrodipicolinate <=> 2,3,4,5-Tetrahydrodipicolinate. 2,3,4,5-Tetrahydrodipicolinate + NAD+ + H2O <=> (2S,4S)-4-Hydroxy-2,3,4,5-tetrahydrodipicolinate + NADH + H+ (R04198, EC 1.17.1.8). Catalysed by 4-hydroxy-tetrahydrodipicolinate reductase: dapB (ACNNMR_33035).
  (2S,4S)-4-Hydroxy-2,3,4,5-tetrahydrodipicolinate <=> 2,3,4,5-Tetrahydrodipicolinate. 2,3,4,5-Tetrahydrodipicolinate + NADP+ + H2O <=> (2S,4S)-4-Hydroxy-2,3,4,5-tetrahydrodipicolinate + NADPH + H+ (R04199, EC 1.17.1.8). Catalysed by 4-hydroxy-tetrahydrodipicolinate reductase: dapB.
  LL-2,6-Diaminoheptanedioate <=> meso-2,6-Diaminoheptanedioate (R02735, EC 5.1.1.7). Catalysed by diaminopimelate epimerase: dapF (ACNNMR_33300).
  2,3,4,5-Tetrahydrodipicolinate <=> N-Succinyl-2-L-amino-6-oxoheptanedioate. Succinyl-CoA + 2,3,4,5-Tetrahydrodipicolinate + H2O <=> CoA + N-Succinyl-2-L-amino-6-oxoheptanedioate (R04365, EC 2.3.1.117). Catalysed by 2,3,4,5-tetrahydropyridine-2,6-dicarboxylate N-succinyltransferase: dapD (ACNNMR_08680).
  L-Homoserine <=> O-Phospho-L-homoserine. ATP + L-Homoserine <=> ADP + O-Phospho-L-homoserine (R01771, EC 2.7.1.39). Catalysed by homoserine kinase: thrB (ACNNMR_30285).
  L-Cystathionine <=> L-Homocysteine. L-Cystathionine + H2O <=> L-Homocysteine + Ammonia + Pyruvate (R01286, EC 4.4.1.13). Catalysed by cysteine-S-conjugate beta-lyase: metC (ACNNMR_28360).
  L-Homocysteine <=> L-Methionine. 5-Methyltetrahydropteroyltri-L-glutamate + L-Homocysteine <=> Tetrahydropteroyltri-L-glutamate + L-Methionine (R04405, EC 2.1.1.14). Catalysed by 5-methyltetrahydropteroyltriglutamate--homocysteine methyltransferase: metE (ACNNMR_25230).
  (2S,3R)-3-Hydroxybutane-1,2,3-tricarboxylate <=> Succinate. (2S,3R)-3-Hydroxybutane-1,2,3-tricarboxylate <=> Pyruvate + Succinate (R00409, EC 4.1.3.30). Catalysed by isocitrate/methylisocitrate lyase: aceA (ACNNMR_25255).
  4-Methyl-2-oxopentanoate + Thiamin diphosphate <=> 3-Methyl-1-hydroxybutyl-ThPP + CO2 (R07601, EC 1.2.4.4). Catalysed by 2-oxoisovalerate dehydrogenase E1 component subunit alpha: pdhA (ACNNMR_23315), pdhA (ACNNMR_23405).
  3-Methyl-1-hydroxybutyl-ThPP + Enzyme N6-(lipoyl)lysine <=> [Dihydrolipoyllysine-residue (2-methylpropanoyl)transferase] S-(3-methylbutanoyl)dihydrolipoyllysine + Thiamin diphosphate (R07602, EC 1.2.4.4). Catalysed by 2-oxoisovalerate dehydrogenase E1 component subunit alpha: pdhA.
  Enzyme N6-(dihydrolipoyl)lysine <=> Enzyme N6-(lipoyl)lysine. Enzyme N6-(dihydrolipoyl)lysine + NAD+ <=> Enzyme N6-(lipoyl)lysine + NADH + H+ (R07618, EC 1.8.1.4). Catalysed by dihydrolipoyl dehydrogenase: lpdA.
  2-C-Methyl-D-erythritol 2,4-cyclodiphosphate <=> 1-Hydroxy-2-methyl-2-butenyl 4-diphosphate. 2-C-Methyl-D-erythritol 2,4-cyclodiphosphate + 2 Reduced ferredoxin <=> 1-Hydroxy-2-methyl-2-butenyl 4-diphosphate + H2O + 2 Oxidized ferredoxin (R08689, EC 1.17.7.1). Catalysed by (E)-4-hydroxy-3-methylbut-2-enyl-diphosphate synthase: ispG (ACNNMR_02180), ispG (ACNNMR_32730).
  2-C-Methyl-D-erythritol 2,4-cyclodiphosphate <=> 1-Hydroxy-2-methyl-2-butenyl 4-diphosphate. 1-Hydroxy-2-methyl-2-butenyl 4-diphosphate + H2O + Oxidized flavodoxin <=> 2-C-Methyl-D-erythritol 2,4-cyclodiphosphate + Reduced flavodoxin (R10859, EC 1.17.7.3). Catalysed by (E)-4-hydroxy-3-methylbut-2-enyl-diphosphate synthase: ispG.
  N-Acetyl-L-glutamate <=> N-Acetyl-L-glutamate 5-phosphate. ATP + N-Acetyl-L-glutamate <=> ADP + N-Acetyl-L-glutamate 5-phosphate (R02649, EC 2.7.2.8). Catalysed by acetylglutamate kinase: argB (ACNNMR_06275).

Name of this pathway: Metabolic pathways - Streptomyces boninensis TBRC7755
KEGG pathway sbon01100
Class: Pathway map
